One subsystem of Lactobacillus helveticus CIRM-BIA 101 (Tjmoutinho/Lactobacillus), a genome-scale metabolic model of Lactobacillus helveticus: 10 reactions and 10 genes.
The model file names no subsystems; reactions are grouped by the subsystem or pathway that their identifiers have in BiGG, VMH, KEGG or MetaCyc, so a group may be only a fragment of its pathway.

reaction | equation | compartment | EC | gene rule | PMID
Nicotinamide amidohydrolase | H2O + Nicotinamide -> NH3 + Niacin | cytosol | 3.5.1.19, 3.5.1.4 | 1226336_._3_._peg_._552 | -
Nicotinate D-ribonucleotide:diphosphate phosphoribosyltransferase | PPi + Nicotinate ribonucleotide <-> PRPP + Niacin | cytosol | 2.4.2.11 | 1226336_._3_._peg_._306 or 1226336_._3_._peg_._551 | -
Nicotinate-nucleotide:pyrophosphate phosphoribosyltransferase (carboxylating) | H+ + PRPP + Quinolinate -> CO2 + PPi + Nicotinate ribonucleotide | cytosol | 2.4.2.19 | 1226336_._3_._peg_._1904 | -
Nicotinate D-ribonucleotide phosphohydrolase | H2O + Nicotinate ribonucleotide -> Phosphate + Nicotinate D-ribonucleoside | cytosol | 3.1.3.5 | 1226336_._3_._peg_._1009 or 1226336_._3_._peg_._1856 | -
ATP:nicotinamide-nucleotide adenylyltransferase | ATP + Nicotinate ribonucleotide <-> PPi + Deamido-NAD | cytosol | 2.7.7.1, 2.7.7.18 | 1226336_._3_._peg_._668 or 1226336_._3_._peg_._668 | -
deamido-NAD+:ammonia ligase (AMP-forming) | ATP + NH3 + Deamido-NAD -> NAD + PPi + AMP + 2 H+ | cytosol | 6.3.1.5, 6.3.5.1 | 1226336_._3_._peg_._305 | -
ATP:NAD+ 2'-phosphotransferase | ATP + NAD <-> NADP + ADP + H+ | cytosol | 2.7.1.23 | 1226336_._3_._peg_._1699 | -
Nicotinamide ribonucleotide phosphohydrolase | H2O + Nicotinamide ribonucleotide -> Phosphate + N-Ribosylnicotinamide | cytosol | 3.1.3.5 | 1226336_._3_._peg_._1009 or 1226336_._3_._peg_._1856 | -
ATP:N-ribosylnicotinamide 5'-phosphotransferase | ATP + N-Ribosylnicotinamide <-> ADP + H+ + Nicotinamide ribonucleotide | cytosol | 2.7.1.22 | 1226336_._3_._peg_._1526 | -
ATP:nicotinamide-nucleotide adenylyltransferase | ATP + Nicotinamide ribonucleotide <-> NAD + PPi | cytosol | 2.7.7.1, 2.7.7.18 | 1226336_._3_._peg_._668 | -

Genes: 1226336_._3_._peg_._1009, 1226336_._3_._peg_._1856, 1226336_._3_._peg_._1904, 1226336_._3_._peg_._552, 1226336_._3_._peg_._668, 1226336_._3_._peg_._306, 1226336_._3_._peg_._551, 1226336_._3_._peg_._1526, 1226336_._3_._peg_._1699, 1226336_._3_._peg_._305

Subsystem: Nicotinate and nicotinamide metabolism